One subsystem of Streptococcus_41 (cgj-tang/MAMBO_MCMC_run), a genome-scale metabolic model of an organism or community that the file does not name: 3 reactions and 1 gene.
The model file names no subsystems; reactions are grouped by the subsystem or pathway that their identifiers have in BiGG, VMH, KEGG or MetaCyc, so a group may be only a fragment of its pathway.

1. sn-Glycerol-3-phosphate:NADP+ 2-oxidoreductase, EC 1.1.1.94
   NADP + Glycerol-3-phosphate <=> NADPH + H+ + Glycerone-phosphate  (cytosol_0)
   Genes: kb|g.882.peg.498

2. sn-Glycerol-3-phosphate:NAD+ 2-oxidoreductase, EC 1.1.1.8, 1.1.1.94
   NAD + Glycerol-3-phosphate <=> NADH + H+ + Glycerone-phosphate  (cytosol_0)
   Genes: kb|g.882.peg.498

3. CTP:sn-glycerol-3-phosphate cytidylyltransferase, EC 2.7.7.39
   CTP + Glycerol-3-phosphate => PPi + CDPglycerol  (cytosol_0)
   Genes: unknown gene

Subsystem: Glycerophospholipid metabolism